AGORA2 Enterococcus faecalis TX4244: Pyruvate metabolism
Organism: Enterococcus faecalis TX4244
23 reactions and 44 genes.

1. aldehyde dehydrogenase (aminoacetaldehyde, nad[c]), EC 1.2.1.3
   Aminoacetaldehyde + H2O + NAD+ ⇌ Glycine + 2 H+ + NADH  (cytosol)
   Genes: WP_002357511.1 or WP_002394580.1

2. acetate kinase, EC 2.7.2.1
   Acetate + ATP ⇌ Acetyl phosphate + ADP  (cytosol)
   Genes: WP_002357064.1 or HMPREF9497_RS12495

3. phosphotransacetylase, EC 2.3.1.8
   Acetyl-CoA + phosphate ⇌ Acetyl phosphate + CoA  (cytosol)
   Genes: HMPREF9497_RS08445 or WP_002355836.1

4. (R)-Acetoin racemase
   (R)-Acetoin ⇌ (S)-Acetoin  (cytosol)
   Genes: HMPREF9497_RS15960 or WP_002394752.1

5. alcohol dehydrogenase (glycerol), EC 1.1.1.1
   D-Glyceraldehyde + H+ + NADH ⇌ Glycerol + NAD+  (cytosol)
   Genes: HMPREF9497_RS10955 or HMPREF9497_RS11865 or WP_002365378.1 or WP_002357501.1 or HMPREF9497_RS08200

6. alcohol dehydrogenase (butanol), EC 1.1.1.-
   butanol + NAD+ ⇌ Butanal + H+ + NADH  (cytosol)
   Genes: HMPREF9497_RS12950 and unknown gene

7. Dihydroxyacetone phosphotransferase, EC 2.7.1.121
   glycerone + Phosphoenolpyruvate → Dihydroxyacetone phosphate + Pyruvate  (cytosol)
   Genes: HMPREF9497_RS09980 or HMPREF9497_RS09980 or HMPREF9497_RS09990 or HMPREF9497_RS09985

8. Methylglyoxal Synthase, EC 4.2.3.3
   Dihydroxyacetone phosphate → methylglyoxal + phosphate  (cytosol)
   Genes: WP_002355823.1 or HMPREF9497_RS08395

9. Lactoylglutathione Lyase, EC 4.4.1.5
   Reduced glutathione + methylglyoxal → (R)-S-lactoylglutathionate(1-)  (cytosol)
   Genes: HMPREF9497_RS06500 or WP_002358003.1

10. Hydroxyacylglutathione Hydrolase, EC 3.1.2.6
   H2O + (R)-S-lactoylglutathionate(1-) → Reduced glutathione + H+ + D-lactate  (cytosol)
   Genes: HMPREF9497_RS15340

11. 2-Hydroxyethylenedicarboxylate carboxy-lyase (pyruvate-forming)
   CO2 + Pyruvate ⇌ enol-Oxaloacetate + H+  (cytosol)
   Genes: WP_002355939.1

12. 2-aceto-2-hydroxybutanoate synthase, EC 2.2.1.6
   2-Oxobutanoate + H+ + Pyruvate → (S)-2-Aceto-2-hydroxybutanoate + CO2  (cytosol)
   Genes: WP_002357923.1

13. pyruvate formate lyase, EC 2.3.1.54
   CoA + Pyruvate → Acetyl-CoA + Formate  (cytosol)
   Genes: HMPREF9497_RS10855 or HMPREF9497_RS10850

14. acetaldehyde dehydrogenase (acetylating), EC 1.2.1.10
   Acetaldehyde + CoA + NAD+ ⇌ Acetyl-CoA + H+ + NADH  (cytosol)
   Genes: HMPREF9497_RS10910 or HMPREF9497_RS08200

15. Acetyl-CoA:carbon-dioxide ligase (ADP-forming), EC 6.4.1.2
   Acetyl-CoA + Carboxybiotin-carboxyl-carrier protein → Holocarboxylase (biotin covalent bound to Lys residue of apoC) + Malonyl-CoA  (cytosol)
   Genes: HMPREF9497_RS04290 and HMPREF9497_RS04295

16. Pyruvate-flavodoxin oxidoreductase (EC 1.2.7.-), EC 1.2.7.1
   Acetyl-CoA + CO2 + Reduced ferredoxin ⇌ CoA + Oxidized ferredoxin + H+ + Pyruvate  (cytosol)
   Genes: HMPREF9497_RS05140 or HMPREF9497_RS17345

17. Lactaldehyde Dehydrogenase, EC 1.2.1.22
   H2O + (S)-lactaldehyde + NAD+ → 2 H+ + L-lactate + NADH  (cytosol)
   Genes: HMPREF9497_RS12665

18. S lactate acetaldehyde lyase formate forming
   L-lactate → Acetaldehyde + Formate  (cytosol)
   Genes: HMPREF9497_RS13045

19. L-Lactate dehydrogenase, irreversible
   2 Ferricytochrome c + L-lactate → 2 Ferrocytochrome C + 2 H+ + Pyruvate  (cytosol)
   Genes: HMPREF9497_RS12660 or HMPREF9497_RS14025 or WP_002355458.1 or WP_002356251.1

20. L-Lactate dehydrogenase (ubiquinone), EC 1.1.2.3
   L-lactate + Ubiquinone-8 → Pyruvate + Ubiquinol-8  (cytosol)
   Genes: WP_002356251.1 or HMPREF9497_RS14025 or WP_002355458.1 or HMPREF9497_RS12660

21. L-Lactate dehydrogenase (menaquinone), EC 1.1.2.3
   L-lactate + Menaquinone 8 → Menaquinol 8 + Pyruvate  (cytosol)
   Genes: WP_002355458.1 or HMPREF9497_RS14025 or HMPREF9497_RS12660 or WP_002356251.1

22. Malic Enzyme (NADP), EC 1.1.1.40
   L-malate + NADP+ → CO2 + NADPH + Pyruvate  (cytosol)
   Genes: HMPREF9497_RS09135

23. Pyrophosphate:acetate phosphotransferase
   Acetate + Diphosphate → Acetyl phosphate + phosphate  (cytosol)
   Genes: HMPREF9497_RS13540 or HMPREF9497_RS14525 or HMPREF9497_RS13200 or HMPREF9497_RS05220 or WP_002355590.1 or WP_002356592.1